One subsystem of Shewanella_baltica_S15_bc12_testmultiplegenomes (TheMEMOLab/SalmonMicrobialGenomeAtlas_SMGA), a genome-scale metabolic model of Shewanella baltica: 30 reactions and 18 genes.

- phosphate + Sucrose <-> D-Fructose + D-Glucose 1-phosphate in the cytosol. Glucosyltransferase IV, reversible, encoded by Shewanella_baltica_S15_bc12__testmultiplegenomes.RAST.CDS.69.
- ATP + D-Glycero-D-manno-heptose 7-phosphate -> ADP + D-Glycero-D-manno-heptose 1,7-bisphosphate + H+ in the cytosol. D-glycero-D-manno-heptose 7-phosphate kinase, encoded by Shewanella_baltica_S15_bc12__testmultiplegenomes.RAST.CDS.3609 or Shewanella_baltica_S15_bc12__testmultiplegenomes.RAST.CDS.3609.
- D-Glycero-D-manno-heptose 1,7-bisphosphate + H2O -> D-Glycero-D-manno-heptose 1-phosphate + phosphate in the cytosol. D-glycero-D-manno-heptose 1,7-bisphosphate phosphatase, encoded by Shewanella_baltica_S15_bc12__testmultiplegenomes.RAST.CDS.2750.
- ATP + D-Glycero-D-manno-heptose 1-phosphate + H+ -> ADP-D-glycero-D-manno-heptose + Diphosphate in the cytosol. D-glycero-D-manno-hepose 1-phosphate adenyltransferase (EC 2.7.7.70), encoded by Shewanella_baltica_S15_bc12__testmultiplegenomes.RAST.CDS.3609 or Shewanella_baltica_S15_bc12__testmultiplegenomes.RAST.CDS.3609.
- ADP-D-glycero-D-manno-heptose -> ADP-L-glycero-D-manno-heptose in the cytosol. ADP-D-glycero-D-manno-heptose epimerase (EC 5.1.3.20), no gene assigned.
- ADP-L-glycero-D-manno-heptose + KDO(2)-lipid (A) -> ADP + H+ + heptosyl-kdo2-lipidA in the cytosol. heptosyltransferase I (LPS core synthesis) (EC 2.4), no gene assigned.
- ADP-L-glycero-D-manno-heptose + heptosyl-kdo2-lipidA -> ADP + H+ + heptosyl-heptosyl-kdo2-lipidA in the cytosol. heptosyltransferase II (LPS core synthesis) (EC 2), encoded by Shewanella_baltica_S15_bc12__testmultiplegenomes.RAST.CDS.4675.
- ATP + heptosyl-heptosyl-kdo2-lipidA -> ADP + H+ + phospho-heptosyl-heptosyl-kdo2-lipidA in the cytosol. LPS heptose kinase I (LPS core synthesis), no gene assigned.
- ADP-L-glycero-D-manno-heptose + phospho-heptosyl-heptosyl-kdo2-lipidA -> ADP + H+ + heptosyl-phospho-heptosyl-heptosyl-kdo2-lipidA in the cytosol. heptosyltransferase III (LPS core synthesis), no gene assigned.
- ATP + heptosyl-phospho-heptosyl-heptosyl-kdo2-lipidA -> ADP + H+ + phospho-heptosyl-phospho-heptosyl-heptosyl-kdo2-lipidA in the cytosol. LPS heptose kinase II (LPS core synthesis), no gene assigned.
- CMP-3-deoxy-D-manno-octulosonate + phospho-heptosyl-phospho-heptosyl-heptosyl-kdo2-lipidA -> CMP + H+ + kdo-phospho-heptosyl-phospho-heptosyl-heptosyl-kdo2-lipidA in the cytosol. 3-deoxy-D-manno-octulosonic acid transferase III (LPS core biosynthesis), no gene assigned.
- dTDP-L-rhamnose + kdo-phospho-heptosyl-phospho-heptosyl-heptosyl-kdo2-lipidA -> dTDP + H+ + inner core oligosaccharide lipid A (E coli) in the cytosol. rhamnosyltransferase I (LPS core biosynthesis), no gene assigned.
- inner core oligosaccharide lipid A (E coli) + UDPglucose -> glucosyl-inner core oligosaccharide lipid A + H+ + UDP in the cytosol. glucosyltransferase I (LPS core synthesis), no gene assigned.
- glucosyl-inner core oligosaccharide lipid A + UDPglucose -> galactosyl-glucosyl-inner core oligosaccharide lipid A + H+ + UDP in the cytosol. galactosyltransferase I (LPS core synthesis), no gene assigned.
- galactosyl-glucosyl-inner core oligosaccharide lipid A + UDPglucose -> glucosyl-galactosyl-glucosyl-inner core oligosaccharide lipid A + H+ + UDP in the cytosol. glucosyltransferase II (LPS core synthesis), no gene assigned.
- glucosyl-galactosyl-glucosyl-inner core oligosaccharide lipid A + UDPglucose -> glucosyl-glucosyl-galactosyl-glucosyl-inner core oligosaccharide lipid A + H+ + UDP in the cytosol. glucosyltransferase III (LPS core synthesis), no gene assigned.
- ADP-L-glycero-D-manno-heptose + glucosyl-glucosyl-galactosyl-glucosyl-inner core oligosaccharide lipid A -> ADP + core oligosaccharide lipid A + H+ in the cytosol. heptosyltransferase IV (LPS core synthesis) (EC 2.4.1.56), no gene assigned.
- D-Arabinose 5-phosphate + H2O + Phosphoenolpyruvate <-> 3-Deoxy-D-manno-octulosonate 8-phosphate + phosphate in the cytosol. 3-deoxy-D-manno-octulosonic-acid 8-phosphate synthease, reversible, encoded by Shewanella_baltica_S15_bc12__testmultiplegenomes.RAST.CDS.763.
- H2O + 3-Deoxy-D-manno-octulosonate 8-phosphate -> 3-Deoxy-D-manno-2-octulosonate + phosphate in the cytosol. 3-deoxy-manno-octulosonate-8-phosphatase (EC 3.1.3.45), encoded by Shewanella_baltica_S15_bc12__testmultiplegenomes.RAST.CDS.3852.
- CTP + 3-Deoxy-D-manno-2-octulosonate -> CMP-3-deoxy-D-manno-octulosonate + Diphosphate in the cytosol. 3-deoxy-manno-octulosonate cytidylyltransferase (EC 2.7.7.38), encoded by Shewanella_baltica_S15_bc12__testmultiplegenomes.RAST.CDS.2463.
- CMP-3-deoxy-D-manno-octulosonate + KDO-lipid IV(A) <-> CMP + H+ + KDO(2)-lipid IV(A) in the cytosol. 3-deoxy-D-manno-octulosonic acid transferase, encoded by Shewanella_baltica_S15_bc12__testmultiplegenomes.RAST.CDS.4677.
- Dodecanoyl-ACP (n-C12:0ACP) + KDO(2)-lipid IV(A) -> acyl carrier protein + KDO(2)-lipid IV(A) with laurate in the cytosol. Endotoxin Synthesis (lauroyl transferase) (EC 2.3.1.241), encoded by Shewanella_baltica_S15_bc12__testmultiplegenomes.RAST.CDS.3610.
- KDO(2)-lipid IV(A) with laurate + Myristoyl-ACP (n-C14:0ACP) -> acyl carrier protein + KDO(2)-lipid (A) in the cytosol. Endotoxin Synthesis (myristoyl transferase) (EC 2.3.1.243), encoded by Shewanella_baltica_S15_bc12__testmultiplegenomes.RAST.CDS.1983.
- CMP-3-deoxy-D-manno-octulosonate + 2,3,23-Tetrakis(beta-hydroxymyristoyl)-D-glucosaminyl-1,6-beta-D-glucosamine 1,4-bisphosphate -> CMP + H+ + KDO-lipid IV(A) in the cytosol. 3-deoxy-D-manno-octulosonic acid transferase (EC 2.4.99.12), encoded by Shewanella_baltica_S15_bc12__testmultiplegenomes.RAST.CDS.4677.
- dTDP-4-dehydro-6-deoxy-L-mannose(2-) + H+ + NADPH <-> dTDP-L-rhamnose + NADP+ in the cytosol. dTDP-4-dehydrorhamnose reductase, reversible, encoded by Shewanella_baltica_S15_bc12__testmultiplegenomes.RAST.CDS.1496 or Shewanella_baltica_S15_bc12__testmultiplegenomes.RAST.CDS.4182 or Shewanella_baltica_S15_bc12__testmultiplegenomes.RAST.CDS.3063.
- H2O + UDP-3-O-(3-hydroxytetradecanoyl)-N-acetylglucosamine -> Acetate + UDP-3-O-(3-hydroxytetradecanoyl)-D-glucosamine in the cytosol. UDP-3-O-acetylglucosamine deacetylase (EC 3.5.1.108), encoded by Shewanella_baltica_S15_bc12__testmultiplegenomes.RAST.CDS.4213.
- (R)-3-Hydroxytetradecanoyl-[acyl-carrier protein] + UDP-3-O-(3-hydroxytetradecanoyl)-D-glucosamine -> acyl carrier protein + H+ + UDP-2,3-bis(3-hydroxytetradecanoyl)glucosamine in the cytosol. UDP-3-O-(3-hydroxymyristoyl)glucosamine acyltransferase (EC 2.3.1.191), encoded by Shewanella_baltica_S15_bc12__testmultiplegenomes.RAST.CDS.1482.
- 2,3-Bis(3-hydroxytetradecanoyl)-beta-D-glucosaminyl 1-phosphate + UDP-2,3-bis(3-hydroxytetradecanoyl)glucosamine -> H+ + Lipid A Disaccharide + UDP in the cytosol. Lipid A disaccaride synthase (EC 2.4.1.182), encoded by Shewanella_baltica_S15_bc12__testmultiplegenomes.RAST.CDS.1485.
- ATP + Lipid A Disaccharide -> ADP + H+ + 2,3,23-Tetrakis(beta-hydroxymyristoyl)-D-glucosaminyl-1,6-beta-D-glucosamine 1,4-bisphosphate in the cytosol. Tetraacyldisaccharide 4kinase (EC 2.7.1.130), encoded by Shewanella_baltica_S15_bc12__testmultiplegenomes.RAST.CDS.1714.
- H2O + UDP-2,3-bis(3-hydroxytetradecanoyl)glucosamine -> 2 H+ + 2,3-Bis(3-hydroxytetradecanoyl)-beta-D-glucosaminyl 1-phosphate + UMP in the cytosol. UDP-sugar hydrolase (EC 3.6.1.54), encoded by Shewanella_baltica_S15_bc12__testmultiplegenomes.RAST.CDS.1629.

Genes: Shewanella_baltica_S15_bc12__testmultiplegenomes.RAST.CDS.4677, Shewanella_baltica_S15_bc12__testmultiplegenomes.RAST.CDS.3610, Shewanella_baltica_S15_bc12__testmultiplegenomes.RAST.CDS.1983, Shewanella_baltica_S15_bc12__testmultiplegenomes.RAST.CDS.69, Shewanella_baltica_S15_bc12__testmultiplegenomes.RAST.CDS.3609, Shewanella_baltica_S15_bc12__testmultiplegenomes.RAST.CDS.2750, Shewanella_baltica_S15_bc12__testmultiplegenomes.RAST.CDS.4675, Shewanella_baltica_S15_bc12__testmultiplegenomes.RAST.CDS.2463, Shewanella_baltica_S15_bc12__testmultiplegenomes.RAST.CDS.3852, Shewanella_baltica_S15_bc12__testmultiplegenomes.RAST.CDS.763, Shewanella_baltica_S15_bc12__testmultiplegenomes.RAST.CDS.1485, Shewanella_baltica_S15_bc12__testmultiplegenomes.RAST.CDS.1496, Shewanella_baltica_S15_bc12__testmultiplegenomes.RAST.CDS.4182, Shewanella_baltica_S15_bc12__testmultiplegenomes.RAST.CDS.3063, Shewanella_baltica_S15_bc12__testmultiplegenomes.RAST.CDS.1714, Shewanella_baltica_S15_bc12__testmultiplegenomes.RAST.CDS.1482, Shewanella_baltica_S15_bc12__testmultiplegenomes.RAST.CDS.4213, Shewanella_baltica_S15_bc12__testmultiplegenomes.RAST.CDS.1629

Subsystem: Lipopolysaccharide biosynthesis